One subsystem of Path2Models BMID000000141150, a genome-scale metabolic model of Candidatus Nitrospira defluvii: 2 reactions and 4 genes.
The model assigns no subsystems; reactions are grouped by the KEGG pathway of their KEGG reaction, so a group may be only a fragment of its pathway. Arrows are two-way because the pipeline did not curate directions.

1. Acetyl-CoA:acetyl-CoA C-acetyltransferase, EC 2.3.1.16, 2.3.1.9
   CoA + acetoacetyl-CoA(4-) <-> 2 acetyl-CoA(4-)  (intracellular)
   Genes: NIDE3104 or NIDE3116

2. (S)-3-hydroxy-3-methylglutaryl-CoA acetoacetate-lyase (acetyl-CoA-forming), EC 4.1.3.4
   acetoacetate + acetyl-CoA(4-) <-> (3S)-3-hydroxy-3-methylglutaryl-CoA(5-)  (intracellular)
   Genes: NIDE3123 or MetaCyc_GI4U_3065_MONOMER

Genes: NIDE3104, NIDE3116, NIDE3123, MetaCyc_GI4U_3065_MONOMER

Subsystem: Synthesis and degradation of ketone bodies